Glycerophospholipid metabolism in Desulfosporosinus orientis (strain ATCC 19365 / DSM 765 / NCIMB 8382 / VKM B-1628)
Subsystem of Path2Models BMID000000142046, a genome-scale metabolic model of Desulfosporosinus orientis (strain ATCC 19365 / DSM 765 / NCIMB 8382 / VKM B-1628). It holds 23 reactions and 58 genes.
The model assigns no subsystems; reactions are grouped by the KEGG pathway of their KEGG reaction, so a group may be only a fragment of its pathway. Arrows are two-way because the pipeline did not curate directions.

reaction | equation | compartment | EC | gene rule | PMID
CDP-diacylglycerol:L-serine 3-phosphatidyltransferase | H(+) + CMP + 3-sn-phosphatidyl-L-serine <=> a CDP-diacylglycerol + L-serine | intracellular | 2.7.8.8 | Desor_1403 or Desor_3384 or MetaCyc_GHQZ_1399_MONOMER or MetaCyc_GHQZ_1534_MONOMER or MetaCyc_GHQZ_2801_MONOMER or MetaCyc_GHQZ_3343_MONOMER or MetaCyc_GHQZ_3379_MONOMER or MetaCyc_GHQZ_4099_MONOMER | -
CTP:phosphatidate cytidyltransferase | H(+) + diphosphate(3-) + a CDP-diacylglycerol <=> H(+) + a 1,2-diacylglycerol-3-phosphate + CTP(3-) | intracellular | 2.7.7.41 | Desor_1401 or Desor_4642 or MetaCyc_GHQZ_1397_MONOMER | -
acyl-CoA:1-acyl-sn-glycerol-3-phosphate 2-O-acyltransferase | a 1,2-diacylglycerol-3-phosphate + CoA <=> 1-acyl-sn-glycerol 3-phosphate + acyl-CoA | intracellular | 2.3.1.51 | Desor_0590 or Desor_1157 or Desor_1397 or Desor_4451 or MetaCyc_GHQZ_588_MONOMER or MetaCyc_GHQZ_1154_MONOMER or MetaCyc_GHQZ_1393_MONOMER or MetaCyc_GHQZ_4442_MONOMER | -
acyl-CoA:sn-glycerol-3-phosphate 1-O-acyltransferase | CoA + 1-acyl-sn-glycerol 3-phosphate <=> acyl-CoA + sn-glycerol 3-phosphate(2-) | intracellular | 2.3.1.15 | Desor_1163 or Desor_4706 or MetaCyc_GHQZ_1160_MONOMER | -
Phosphatidylglycerol cholinephosphohydrolase | H2O + sn-glycerol 3-phosphate(2-) <=> H(+) + 1,2-diacyl-sn-glycerol + sn-glycerol 3-phosphate(2-) | intracellular | 3.1.4.3 | Desor_3232 | -
ATP:1,2-diacylglycerol 3-phosphotransferase | H(+) + a 1,2-diacylglycerol-3-phosphate + ADP <=> ATP + 1,2-diacyl-sn-glycerol | intracellular | 2.7.1.107 | Desor_4996 or MetaCyc_GHQZ_4987_MONOMER | -
Phosphatidylcholine cholinephosphohydrolase | H(+) + choline phosphate + 1,2-diacyl-sn-glycerol <=> a 1,2-diacyl-sn-glycero-3-phosphocholine + H2O | intracellular | 3.1.4.3 | Desor_3232 | -
Phosphatidylethanolamine ethanolaminephosphohydrolase | H2O + sn-glycero-3-phosphoethanolamine zwitterion <=> phosphoethanolamine + 1,2-diacyl-sn-glycerol | intracellular | 3.1.4.3 | Desor_3232 | -
1,2-diacyl-sn-glycerol 3-phosphate phosphohydrolase | 1,2-diacyl-sn-glycerol + phosphate <=> a 1,2-diacylglycerol-3-phosphate + H2O | intracellular | 3.1.3.4, 3.1.3.81 | Desor_4996 or MetaCyc_GHQZ_1597_MONOMER or MetaCyc_GHQZ_2915_MONOMER or MetaCyc_GHQZ_5084_MONOMER | -
CTP:1,2-diacyl-sn-glycerol 3-phosphotransferase | H(+) + a 1,2-diacylglycerol-3-phosphate + CDP <=> 1,2-diacyl-sn-glycerol + CTP(3-) | intracellular | 2.7.1.174 | Desor_4996 | -
sn-Glycero-3-phosphoethanolamine glycerophosphohydrolase | H2O + sn-glycero-3-phosphoethanolamine zwitterion <=> H(+) + ethanolamine + sn-glycerol 3-phosphate(2-) | intracellular | 3.1.4.2, 3.1.4.46 | Desor_5467 | -
ethanolamine ammonia-lyase (acetaldehyde-forming) | NH4(+) + acetaldehyde <=> ethanolamine | intracellular | 4.3.1.7 | Desor_1642 or Desor_1643 or Desor_1644 or Desor_1908 or Desor_1909 or MetaCyc_GHQZ_1638_MONOMER or MetaCyc_GHQZ_1639_MONOMER or MetaCyc_GHQZ_1904_MONOMER or MetaCyc_GHQZ_1905_MONOMER | -
L-1-phosphatidylethanolamine:L-serine phosphatidyltransferase | ethanolamine + 3-sn-phosphatidyl-L-serine <=> sn-glycero-3-phosphoethanolamine zwitterion + L-serine | intracellular | 2.7.8.29 | Desor_3385 | -
Phsophatidyl-L-serine carboxy-lyase | H(+) + 3-sn-phosphatidyl-L-serine <=> CO(2) + sn-glycero-3-phosphoethanolamine zwitterion | intracellular | 4.1.1.65 | Desor_3385 or MetaCyc_GHQZ_3380_MONOMER | -
sn-Glycerol-3-phosphate:NAD+ 2-oxidoreductase | H(+) + NADH(2-) + glycerone phosphate <=> sn-glycerol 3-phosphate(2-) + NAD(+) | intracellular | 1.1.1.261, 1.1.1.8, 1.1.1.94 | Desor_1164 or MetaCyc_GHQZ_1161_MONOMER or MetaCyc_GHQZ_1540_MONOMER or MetaCyc_GHQZ_1769_MONOMER or MetaCyc_GHQZ_5452_MONOMER or MetaCyc_GHQZ_5453_MONOMER or MetaCyc_GHQZ_5454_MONOMER | -
sn-Glycerol-3-phosphate:NADP+ 2-oxidoreductase | H(+) + NADPH + glycerone phosphate <=> NADP(+) + sn-glycerol 3-phosphate(2-) | intracellular | 1.1.1.261, 1.1.1.94 | Desor_1164 or MetaCyc_GHQZ_1161_MONOMER or MetaCyc_GHQZ_1540_MONOMER or MetaCyc_GHQZ_1769_MONOMER or MetaCyc_GHQZ_5452_MONOMER or MetaCyc_GHQZ_5453_MONOMER or MetaCyc_GHQZ_5454_MONOMER | -
sn-Glycerol-3-phosphate:(acceptor) 2-oxidoreductase | H(+) + sn-glycerol 3-phosphate(2-) + FAD <=> H(+) + FADH2 + glycerone phosphate | intracellular | 1.1.5.3, 1.1.99.5 | Desor_1544 or Desor_5463 or Desor_5464 or Desor_5465 | -
sn-Glycero-3-phosphocholine glycerophosphohydrolase | H2O + L-alpha-glycerophosphocholine <=> H(+) + sn-glycerol 3-phosphate(2-) + choline | intracellular | 3.1.4.2, 3.1.4.46 | Desor_5467 | -
CDP-diacylglycerol:sn-glycerol-3-phosphate 3-phosphatidyltransferase | H(+) + CMP + 3-(3-sn-phosphatidyl)-sn-glycerol 1-phosphate <=> a CDP-diacylglycerol + sn-glycerol 3-phosphate(2-) | intracellular | 2.7.8.5 | Desor_3487 or MetaCyc_GHQZ_1534_MONOMER or MetaCyc_GHQZ_2801_MONOMER or MetaCyc_GHQZ_3343_MONOMER or MetaCyc_GHQZ_3482_MONOMER or MetaCyc_GHQZ_4099_MONOMER | -
CDP-diacylglycerol:phosphatidylglycerol 3-phosphatidyltransferase | H(+) + CMP + a cardiolipin <=> a CDP-diacylglycerol + sn-glycerol 3-phosphate(2-) | intracellular | 2.7.8.-, 2.7.8.5 | Desor_2806 or Desor_4108 or MetaCyc_GHQZ_1534_MONOMER or MetaCyc_GHQZ_2801_MONOMER or MetaCyc_GHQZ_3343_MONOMER or MetaCyc_GHQZ_4099_MONOMER | -
R07390 | alditol + a cardiolipin <=> 2 sn-glycerol 3-phosphate(2-) | intracellular | 2.7.8.- | Desor_2806 or Desor_4108 or MetaCyc_GHQZ_1534_MONOMER or MetaCyc_GHQZ_2801_MONOMER or MetaCyc_GHQZ_3343_MONOMER or MetaCyc_GHQZ_4099_MONOMER | -
Phosphatidylglycerophosphate phosphohydrolase | H2O + 3-(3-sn-phosphatidyl)-sn-glycerol 1-phosphate <=> sn-glycerol 3-phosphate(2-) + phosphate | intracellular | 3.1.3.27 | - | -
R02744 | H2O + 2-acylglycerophosphocholine <=> H(+) + L-alpha-glycerophosphocholine + fatty acid anion | intracellular | 3.1.1.5 | MetaCyc_GHQZ_2267_MONOMER or MetaCyc_GHQZ_2343_MONOMER or MetaCyc_GHQZ_2467_MONOMER | -